Lysine biosynthesis in an organism or community that the file does not name
Subsystem of 2015_06_08_both_models (marichards/methanococcus), a genome-scale metabolic model of an organism or community that the file does not name. It holds 6 reactions and 5 genes.
The model file names no subsystems; reactions are grouped by the subsystem or pathway that their identifiers have in BiGG, VMH, KEGG or MetaCyc, so a group may be only a fragment of its pathway.

reaction | equation | compartment | EC | gene rule | PMID
2,3,4,5-Tetrahydrodipicolinate:NADP+ oxidoreductase | H + NADPH + Dihydrodipicolinate => NADP + tetrahydrodipicolinate | cytosol | 1.3.1.26 | mmp0923 | -
Acetyl-CoA:L-2,3,4,5-tetrahydrodipicolinate N2-acetyltransferase | Acetyl-CoA + H2O + tetrahydrodipicolinate => CoA + L-2-Acetamido-6-oxopimelate | cytosol | 2.3.1.89 | mmp0350 | -
Acetyl-L,L-diaminopimelate aminotransferase | L-Glutamate + L-2-Acetamido-6-oxopimelate => 2-Oxoglutarate + N-acetyl-LL-2_6-diaminopimelate | cytosol | 2.6.1.- | mmp1072 | -
N6-Acetyl-LL-2,6-diaminoheptanedioate amidohydrolase | H2O + N-acetyl-LL-2_6-diaminopimelate => Acetate + LL-2_6-Diaminopimelate | cytosol | 3.5.1.47 | - | -
LL-2,6-Diaminoheptanedioate 2-epimerase | LL-2_6-Diaminopimelate <=> meso-2_6-Diaminopimelate | cytosol | 5.1.1.7 | mmp0917 | -
meso-2,6-Diaminoheptanedioate carboxy-lyase | H + meso-2_6-Diaminopimelate => CO2 + L-Lysine | cytosol | 4.1.1.20 | mmp1200 | -